One subsystem of AGORA2 Blautia nov ERR1022306, a genome-scale metabolic model of Blautia nov ERR1022306, version 2.01: 3 reactions and 7 genes.

1. Glyoxylate Oxidase
   glyoxylate + H2O + NAD+ -> 2 H+ + NADH + oxalate(2-)  (cytosol)
   Genes: ERR1022306.contigs.RAST.CDS.2223

2. Phosphoglycolate Phosphatase, EC 3.1.3.18
   2-phosphonatoglycolate(3-) + H2O -> glycolate + phosphate  (cytosol)
   Genes: ERR1022306.contigs.RAST.CDS.3504 or ERR1022306.contigs.RAST.CDS.1794

3. L(+)-tartrate dehydratase, EC 4.2.1.32
   L-tartrate -> H2O + Oxaloacetate  (cytosol)
   Genes: (ERR1022306.contigs.RAST.CDS.1758 or ERR1022306.contigs.RAST.CDS.1612) or (ERR1022306.contigs.RAST.CDS.1611 or ERR1022306.contigs.RAST.CDS.1759)

Subsystem: Glyoxylate and dicarboxylate metabolism